Peptide metabolism in Bifidobacterium adolescentis ATCC 15703
Subsystem of AGORA2 Bifidobacterium adolescentis ATCC 15703, a genome-scale metabolic model of Bifidobacterium adolescentis ATCC 15703, version 2.01. It holds 18 reactions and 3 genes.

reaction | equation | compartment | EC | gene rule | PMID
Hydrolysis of L-alanyl-L-aspartate | L-alanyl-L-aspartate + H2O <=> L-alanine + L-aspartate | cytosol | 3.4.11.23 | 367928.17.peg.1266 or 367928.17.peg.1398 or 367928.17.peg.1266 or 367928.17.peg.493 | -
Hydrolysis of L-alanyl-L-glutamine | L-alanyl-L-glutamine + H2O <=> L-alanine + L-glutamine | cytosol | 3.4.11.23 | 367928.17.peg.1266 or 367928.17.peg.1398 or 367928.17.peg.1266 or 367928.17.peg.493 | -
Hydrolysis of L-alanyl-L-glutamate | L-alanyl-L-glutamate + H2O <=> L-alanine + L-glutamate | cytosol | 3.4.11.23 | 367928.17.peg.1266 or 367928.17.peg.1398 or 367928.17.peg.1266 or 367928.17.peg.493 | -
Hydrolysis of L-alanylglycine | L-alanylglycine + H2O <=> L-alanine + Glycine | cytosol | 3.4.11.23 | 367928.17.peg.1266 or 367928.17.peg.1398 or 367928.17.peg.1266 or 367928.17.peg.493 | -
Hydrolysis of L-alanyl-L-histidine | L-alanyl-L-histidine + H2O <=> L-alanine + L-histidine | cytosol | 3.4.11.23 | 367928.17.peg.1266 or 367928.17.peg.1398 or 367928.17.peg.1266 or 367928.17.peg.493 | -
Hydrolysis of L-alanyl-L-leucine | L-alanyl-L-leucine + H2O <=> L-alanine + L-leucine | cytosol | 3.4.11.23 | 367928.17.peg.1266 or 367928.17.peg.1398 or 367928.17.peg.1266 or 367928.17.peg.493 | -
Hydrolysis of L-alanyl-L-threonine | L-alanyl-L-threonine + H2O <=> L-alanine + L-threonine | cytosol | 3.4.11.23 | 367928.17.peg.1266 or 367928.17.peg.1398 or 367928.17.peg.1266 or 367928.17.peg.493 | -
Hydrolysis of L-methionyl-L-alanine | H2O + L-methionyl-L-alanine <=> L-alanine + L-methionine | cytosol | 3.4.11.23 | 367928.17.peg.493 or 367928.17.peg.1398 or 367928.17.peg.1266 or 367928.17.peg.1266 | -
Hydrolysis of Glycyl-L-methionine | Glycyl-L-methionine + H2O <=> Glycine + L-methionine | cytosol | 3.4.11.23 | 367928.17.peg.1266 or 367928.17.peg.1398 or 367928.17.peg.1266 or 367928.17.peg.493 | -
Hydrolysis of Glycyl-L-asparagine | Glycyl-L-asparagine + H2O <=> L-asparagine + Glycine | cytosol | 3.4.11.23 | 367928.17.peg.1266 or 367928.17.peg.1398 or 367928.17.peg.1266 or 367928.17.peg.493 | -
Hydrolysis of Glycyl-L-aspartate | Glycyl-L-aspartate + H2O <=> L-aspartate + Glycine | cytosol | 3.4.11.23 | 367928.17.peg.1266 or 367928.17.peg.1398 or 367928.17.peg.1266 or 367928.17.peg.493 | -
Hydrolysis of Glycyl-L-glutamine | Glycyl-L-glutamine + H2O <=> L-glutamine + Glycine | cytosol | 3.4.11.23 | 367928.17.peg.1266 or 367928.17.peg.1398 or 367928.17.peg.1266 or 367928.17.peg.493 | -
Hydrolysis of Glycyl-L-glutamate | Glycyl-L-glutamate + H2O <=> L-glutamate + Glycine | cytosol | 3.4.11.23 | 367928.17.peg.1266 or 367928.17.peg.1398 or 367928.17.peg.1266 or 367928.17.peg.493 | -
Hydrolysis of Glycylleucine | Glycylleucine + H2O <=> Glycine + L-leucine | cytosol | 3.4.11.2 | 367928.17.peg.1266 or 367928.17.peg.1398 or 367928.17.peg.1266 or 367928.17.peg.493 | -
Hydrolysis of Glycylphenylalanine | Glycylphenylalanine + H2O <=> Glycine + L-phenylalanine | cytosol | 3.4.11.2 | 367928.17.peg.1266 or 367928.17.peg.1398 or 367928.17.peg.1266 or 367928.17.peg.493 | -
Hydrolysis of Prolylglycine | Glycylproline + H2O <=> Glycine + L-proline | cytosol | 3.4.13.18 | 367928.17.peg.1266 or 367928.17.peg.1398 or 367928.17.peg.1266 or 367928.17.peg.493 | -
Hydrolysis of Glycyl-L-tyrosine | Glycyl-L-tyrosine + H2O <=> Glycine + L-tyrosine | cytosol | 3.4.11.23 | 367928.17.peg.1266 or 367928.17.peg.1398 or 367928.17.peg.1266 or 367928.17.peg.493 | -
Gly-Cys aminopeptidase | Gly-Cys + H2O => L-cysteine + Glycine | cytosol | - | 367928.17.peg.1266 or 367928.17.peg.1398 or 367928.17.peg.1266 or 367928.17.peg.493 | -